One subsystem of 553199.9 (emmamglass/Bacterial_Pathogens_GENRE_Database), a genome-scale metabolic model of Cutibacterium acnes SK137: 3 reactions and 1 gene.
The model file names no subsystems; reactions are grouped by the subsystem or pathway that their identifiers have in BiGG, VMH, KEGG or MetaCyc, so a group may be only a fragment of its pathway.
The model names genes by KEGG entries, such as cdo:CDOO_09020. These are probably homologs, not this organism's own genes.

1. rxn07686, EC 1.3.3.6
   OPC4-CoA + FAD ⇌ trans-2-Enoyl-OPC4-CoA + FADH2  (cytosol)
   Genes: cdo:CDOO_09020

2. rxn07678, EC 1.3.3.6
   OPC8-CoA + FAD ⇌ trans-2-Enoyl-OPC8-CoA + FADH2  (cytosol)
   Genes: cdo:CDOO_09020

3. rxn07682, EC 1.3.3.6
   OPC6-CoA + FAD ⇌ trans-2-Enoyl-OPC6-CoA + FADH2  (cytosol)
   Genes: cdo:CDOO_09020

Subsystem: alpha-Linolenic acid metabolism